KEGG-2 (Salb-GEM): Glycolysis / Gluconeogenesis
Organism: Streptomyces albus J1074
33 reactions and 73 genes.

1. GTP:oxaloacetate carboxy-lyase (adding GTP;phosphoenolpyruvate-forming);, EC 4.1.1.32
   Oxaloacetate + GTP ⇌ CO2 + GDP + Phosphoenolpyruvate  (system)
   Genes: WP_003948309.1
   Note: Included by getKEGGModelFromOrganism (using HMMs)

2. ATP:pyruvate 2-O-phosphotransferase, EC 2.7.1.40
   ATP + Pyruvate ⇌ ADP + Phosphoenolpyruvate  (system)
   Genes: WP_003947512.1 or WP_003950936.1
   Note: Included by getKEGGModelFromOrganism (using HMMs)

3. 2-phospho-D-glycerate hydro-lyase (phosphoenolpyruvate-forming), EC 4.2.1.11
   2-Phospho-D-glycerate ⇌ H2O + Phosphoenolpyruvate  (system)
   Genes: WP_031178891.1 or WP_003950127.1
   Note: Included by getKEGGModelFromOrganism (using HMMs)

4. ITP:oxaloacetate carboxy-lyase (adding ITP; phosphoenolpyruvate-forming);, EC 4.1.1.32
   Oxaloacetate + ITP ⇌ CO2 + Phosphoenolpyruvate + IDP  (system)
   Genes: WP_003948309.1
   Note: Included by getKEGGModelFromOrganism (using HMMs)

5. ethanol:NAD+ oxidoreductase, EC 1.1.1.1, 1.1.1.71
   NAD+ + Ethanol ⇌ NADH + H+ + Acetaldehyde  (system)
   Genes: WP_003947267.1 or WP_015508313.1 or WP_015507862.1 or WP_003946788.1 or WP_003949273.1 or WP_015507807.1 or WP_003951372.1 or WP_003948913.1 or WP_008405136.1
   Note: Included by getKEGGModelFromOrganism (using HMMs)

6. Acetaldehyde:NAD+ oxidoreductase, EC 1.2.1.3, 1.2.1.5
   H2O + NAD+ + Acetaldehyde ⇌ NADH + Acetate + H+  (system)
   Genes: WP_003948365.1 or WP_003951158.1 or WP_008410488.1 or WP_003951987.1 or WP_003948551.1 or WP_003951171.1
   Note: Included by getKEGGModelFromOrganism (using HMMs)

7. acetate:CoA ligase (ADP-forming), EC 6.2.1.13
   ATP + CoA + Acetate ⇌ ADP + Orthophosphate + Acetyl-CoA  (system)
   Genes: WP_015506977.1
   Note: Included by getKEGGModelFromOrganism (using HMMs)

8. Acetate:CoA ligase (AMP-forming), EC 6.2.1.1
   ATP + CoA + Acetate ⇌ Diphosphate + AMP + Acetyl-CoA  (system)
   Genes: WP_015507662.1 or WP_041826607.1 or WP_086014546.1 or WP_003951701.1
   Note: Included by getKEGGModelFromOrganism (using HMMs)

9. pyruvate:ferredoxin 2-oxidoreductase (CoA-acetylating), EC 1.2.7.1, 1.2.7.11
   CO2 + Acetyl-CoA + 2 H+ + 2 Reduced ferredoxin ⇌ CoA + Pyruvate + 2 Oxidized ferredoxin  (system)
   Genes: WP_003948694.1 or WP_003948695.1
   Note: Included by getKEGGModelFromOrganism (using HMMs)

10. pyruvate:thiamin diphosphate acetaldehydetransferase (decarboxylating), EC 1.2.4.1, 2.2.1.6, 4.1.1.1
   Pyruvate + Thiamin diphosphate → CO2 + 2-(alpha-Hydroxyethyl)thiamine diphosphate  (system)
   Genes: WP_003951027.1 or WP_003948151.1 or WP_003951994.1 or WP_015507559.1 or WP_106428979.1 or WP_003949324.1 or WP_003949323.1 or WP_003949310.1 or WP_003951744.1 or WP_008405484.1 or WP_003947678.1 or WP_008409647.1 or WP_003951028.1
   Note: Included by getKEGGModelFromOrganism (using HMMs)

11. 2-(alpha-Hydroxyethyl)thiamine diphosphate:lipoamide, EC 1.2.4.1
   2-(alpha-Hydroxyethyl)thiamine diphosphate + Enzyme N6-(lipoyl)lysine ⇌ Thiamin diphosphate + [Dihydrolipoyllysine-residue acetyltransferase] S-acetyldihydrolipoyllysine  (system)
   Genes: WP_015507559.1 or WP_106428979.1 or WP_003949324.1 or WP_003949323.1 or WP_003949310.1 or WP_003951744.1 or WP_008405484.1 or WP_003947678.1 or WP_008409647.1
   Note: Included by getKEGGModelFromOrganism (using HMMs)

12. acetyl-CoA:enzyme N6-(dihydrolipoyl)lysine S-acetyltransferase, EC 2.3.1.12
   Acetyl-CoA + Enzyme N6-(dihydrolipoyl)lysine ⇌ CoA + [Dihydrolipoyllysine-residue acetyltransferase] S-acetyldihydrolipoyllysine  (system)
   Genes: WP_015507560.1 or WP_015507555.1
   Note: Included by getKEGGModelFromOrganism (using HMMs)

13. alpha-D-Glucose 1-phosphate 1,6-phosphomutase, EC 5.4.2.2, 5.4.2.5
   D-Glucose 1-phosphate ⇌ alpha-D-Glucose 6-phosphate  (system)
   Genes: WP_015508239.1 or WP_015507215.1
   Note: Included by getKEGGModelFromOrganism (using HMMs)

14. ATP:alpha-D-glucose 6-phosphotransferase, EC 2.7.1.1, 2.7.1.2
   ATP + alpha-D-Glucose ⇌ ADP + alpha-D-Glucose 6-phosphate  (system)
   Genes: WP_003947621.1 or WP_003951796.1 or WP_015506693.1 or WP_003949944.1 or WP_010640830.1 or WP_010641289.1 or WP_010641484.1
   Note: Included by getKEGGModelFromOrganism (using HMMs)

15. alpha-D-Glucose 6-phosphate ketol-isomerase, EC 5.1.3.15, 5.3.1.9
   alpha-D-Glucose 6-phosphate ⇌ beta-D-Glucose 6-phosphate  (system)
   Genes: WP_003947453.1 or WP_015508056.1
   Note: Included by getKEGGModelFromOrganism (using HMMs)

16. ATP:beta-D-glucose 6-phosphotransferase, EC 2.7.1.1, 2.7.1.2
   ATP + beta-D-Glucose ⇌ ADP + beta-D-Glucose 6-phosphate  (system)
   Genes: WP_003947621.1 or WP_003951796.1 or WP_015506693.1 or WP_003949944.1 or WP_010640830.1 or WP_010641289.1 or WP_010641484.1
   Note: Included by getKEGGModelFromOrganism (using HMMs)

17. beta-D-Glucose 6-phosphate ketol-isomerase, EC 5.3.1.9
   beta-D-Glucose 6-phosphate ⇌ beta-D-Fructose 6-phosphate  (system)
   Genes: WP_003947453.1 or WP_015508056.1
   Note: Included by getKEGGModelFromOrganism (using HMMs)

18. diphosphate:beta-D-fructose-6-phosphate 1-phosphotransferase, EC 2.7.1.90
   Diphosphate + beta-D-Fructose 6-phosphate ⇌ Orthophosphate + beta-D-Fructose 1,6-bisphosphate  (system)
   Genes: WP_003946794.1 or WP_003950939.1
   Note: Included by getKEGGModelFromOrganism (using HMMs)

19. beta-D-fructose-1,6-bisphosphate D-glyceraldehyde-3-phosphate-lyase (glycerone-phosphate-forming), EC 4.1.2.13
   beta-D-Fructose 1,6-bisphosphate ⇌ Glycerone phosphate + D-Glyceraldehyde 3-phosphate  (system)
   Genes: WP_003949177.1 or WP_003949939.1
   Note: Included by getKEGGModelFromOrganism (using HMMs)

20. D-glyceraldehyde-3-phosphate aldose-ketose-isomerase, EC 5.3.1.1
   D-Glyceraldehyde 3-phosphate ⇌ Glycerone phosphate  (system)
   Genes: WP_008406066.1
   Note: Included by getKEGGModelFromOrganism (using HMMs)

21. D-glyceraldehyde 3-phosphate:NADP+ oxidoreductase, EC 1.2.1.9, 1.2.1.90
   H2O + NADP+ + D-Glyceraldehyde 3-phosphate ⇌ NADPH + H+ + 3-Phospho-D-glycerate  (system)
   Genes: WP_003951171.1
   Note: Included by getKEGGModelFromOrganism (using HMMs)

22. ATP:3-phospho-D-glycerate 1-phosphotransferase, EC 2.7.2.3
   ATP + 3-Phospho-D-glycerate ⇌ ADP + 3-Phospho-D-glyceroyl phosphate  (system)
   Genes: WP_003947460.1
   Note: Included by getKEGGModelFromOrganism (using HMMs)

23. D-glyceraldehyde-3-phosphate:NAD+ oxidoreductase (phosphorylating), EC 1.2.1.12, 1.2.1.59
   NAD+ + Orthophosphate + D-Glyceraldehyde 3-phosphate ⇌ NADH + H+ + 3-Phospho-D-glyceroyl phosphate  (system)
   Genes: WP_003947461.1 or WP_003948601.1 or WP_015506960.1
   Note: Included by getKEGGModelFromOrganism (using HMMs)

24. D-phosphoglycerate 2,3-phosphomutase, EC 5.4.2.11, 5.4.2.12
   2-Phospho-D-glycerate ⇌ 3-Phospho-D-glycerate  (system)
   Genes: WP_003948988.1
   Note: Included by getKEGGModelFromOrganism (using HMMs)

25. D-glyceraldehyde-3-phosphate:NAD+ oxidoreductase, EC 1.2.1.90
   H2O + NAD+ + D-Glyceraldehyde 3-phosphate ⇌ NADH + H+ + 3-Phospho-D-glycerate  (system)
   Genes: WP_003951171.1
   Note: Included by getKEGGModelFromOrganism (using HMMs)

26. ATP:D-fructose-6-phosphate 1-phosphotransferase, EC 2.7.1.11
   ATP + beta-D-Fructose 6-phosphate ⇌ ADP + beta-D-Fructose 1,6-bisphosphate  (system)
   Genes: WP_003946794.1 or WP_003950939.1 or WP_003952325.1
   Note: Included by getKEGGModelFromOrganism (using HMMs)

27. beta-D-Fructose 1,6-bisphosphate 1-phosphohydrolase, EC 3.1.3.11
   H2O + beta-D-Fructose 1,6-bisphosphate ⇌ Orthophosphate + beta-D-Fructose 6-phosphate  (system)
   Genes: WP_003948237.1
   Note: Included by getKEGGModelFromOrganism (using HMMs)

28. alpha-D-Glucose 6-phosphate ketol-isomerase, EC 5.3.1.9
   alpha-D-Glucose 6-phosphate ⇌ beta-D-Fructose 6-phosphate  (system)
   Genes: WP_003947453.1 or WP_015508056.1
   Note: Included by getKEGGModelFromOrganism (using HMMs)

29. D-glucose 1-epimerase, EC 5.1.3.3
   alpha-D-Glucose ⇌ beta-D-Glucose  (system)
   Genes: WP_015507143.1
   Note: Included by getKEGGModelFromOrganism (using HMMs)

30. protein-N(pi)-phosphohistidine:D-glucose 6-phosphotransferase, EC 2.7.1.199
   D-Glucose + Protein N(pi)-phospho-L-histidine → Protein histidine + alpha-D-Glucose 6-phosphate  (system)
   Genes: WP_003950567.1
   Note: Included by getKEGGModelFromOrganism (using HMMs)

31. Arbutin 6-phosphate glucohydrolase, EC 3.2.1.86
   H2O + Arbutin 6-phosphate → Hydroquinone + beta-D-Glucose 6-phosphate  (system)
   Genes: WP_003948089.1 or WP_003947975.1
   Note: Included by getKEGGModelFromOrganism (using HMMs)

32. Salicin 6-phosphate glucohydrolase, EC 3.2.1.86
   H2O + Salicin 6-phosphate → beta-D-Glucose 6-phosphate + Salicyl alcohol  (system)
   Genes: WP_003948089.1 or WP_003947975.1
   Note: Included by getKEGGModelFromOrganism (using HMMs)

33. enzyme N6-(dihydrolipoyl)lysine:NAD+ oxidoreductase, EC 1.8.1.4
   NAD+ + Enzyme N6-(dihydrolipoyl)lysine ⇌ NADH + H+ + Enzyme N6-(lipoyl)lysine  (system)
   Genes: WP_003951668.1 or WP_008411127.1 or WP_003947675.1 or WP_003946713.1
   Note: Included by getKEGGModelFromOrganism (using HMMs)

Genes: WP_003951027.1, WP_003948151.1, WP_003951994.1, WP_015507559.1, WP_106428979.1, WP_003949324.1, WP_003949323.1, WP_003949310.1, WP_003951744.1, WP_008405484.1, WP_003947678.1, WP_008409647.1, WP_003951028.1, WP_003947512.1, WP_003950936.1, WP_015506977.1, WP_015507662.1, WP_041826607.1, WP_086014546.1, WP_003951701.1, WP_003948309.1, WP_031178891.1, WP_003950127.1, WP_003948365.1, WP_003951158.1, WP_008410488.1, WP_003951987.1, WP_003948551.1, WP_003951171.1, WP_003947267.1, WP_015508313.1, WP_015507862.1, WP_003946788.1, WP_003949273.1, WP_015507807.1, WP_003951372.1, WP_003948913.1, WP_008405136.1, WP_015508239.1, WP_015507215.1, WP_008406066.1, WP_003947461.1, WP_003948601.1, WP_015506960.1, WP_003949177.1, WP_003949939.1, WP_003948694.1, WP_003948695.1, WP_003947460.1, WP_003948988.1, WP_003947621.1, WP_003951796.1, WP_015506693.1, WP_003949944.1, WP_010640830.1, WP_010641289.1, WP_010641484.1, WP_015507143.1, WP_003946794.1, WP_003950939.1, WP_015507560.1, WP_015507555.1, WP_003950567.1, WP_003947453.1, WP_015508056.1, WP_003952325.1, WP_003948237.1, WP_003948089.1, WP_003947975.1, WP_003951668.1, WP_008411127.1, WP_003947675.1, WP_003946713.1